D-Glutamine and D-glutamate metabolism in Phoenicibacter congonensis
Subsystem of 1944646.3 (emmamglass/ProbioticsAndWomensHealth), a genome-scale metabolic model of Phoenicibacter congonensis. It holds 3 reactions and 4 genes.
The model file names no subsystems; reactions are grouped by the subsystem or pathway that their identifiers have in BiGG, VMH, KEGG or MetaCyc, so a group may be only a fragment of its pathway.
The model names genes by KEGG entries, such as ndk:I601_2734. These are probably homologs, not this organism's own genes.

1. UDP-N-acetylmuramate:L-alanine ligase (ADP-forming) (rxn02286_c), EC 6.3.2.8
   UDP-MurNAc + ATP + L-Alanine => UDP-N-acetylmuramoyl-L-alanine + ADP + Phosphate + H+  (cytosol)
   Genes: ndk:I601_2734 or aeq:AEQU_1421

2. UDP-N-acetylmuramoyl-L-alanine:D-glutamate ligase(ADP-forming) (rxn02008_c), EC 6.3.2.9
   D-Glutamate + UDP-N-acetylmuramoyl-L-alanine + ATP => UDP-N-acetylmuramoyl-L-alanyl-D-glutamate + ADP + Phosphate + H+  (cytosol)
   Genes: ele:Elen_2097

3. Glutamate Racemase (rxn00193_c), EC 5.1.1.3
   L-Glutamate <=> D-Glutamate  (cytosol)
   Genes: ele:Elen_1955

Genes: ndk:I601_2734, aeq:AEQU_1421, ele:Elen_2097, ele:Elen_1955